One subsystem of iFF708 (Sophlechim/Modelagem-in-silico-de-plataformas-microbianas-em-escala-gen-mica), a genome-scale metabolic model of Saccharomyces cerevisiae S288C: 14 reactions and 12 genes.

reaction | equation | compartment | EC | gene rule | PMID
2-octaprenyl-6-methoxyphenol hydroxylase | 2-nonaprenyl-6-methoxyphenol_C52H80O2 + oxygen => 2-nonaprenyl-6-methoxy-1,4-benzoquinone | mitochondrion | 1.14.13.- | - | -
Ubiquinone biosynthesis methyltransferase COQ5, mitochondrial | 2-nonaprenyl-6-methoxy-1,4-benzoquinone + S-adenosyl-L-methionine_C15H22N6O5S => 2-nonaprenyl-3-methyl-6-methoxy-1,4-benzoquinone + S-adenosyl-L-homocysteine_C14H20N6O5S | mitochondrion | 2.1.1.- | COQ5 | -
Ubiquinone biosynthesis monooxygenase COQ6 | 2-nonaprenyl-3-methyl-6-methoxy-1,4-benzoquinone + oxygen => 3-demethylubiquinone-9_C53H80O4 | mitochondrion | 1.14.13.- | COQ6 | -
Hexaprenyldihydroxybenzoate methyltransferase, mitochondrial | S-adenosyl-L-methionine_C15H22N6O5S + 3-demethylubiquinone-9_C53H80O4 => S-adenosyl-L-homocysteine_C14H20N6O5S + ubiquinols_C14H20O4 | mitochondrion | 2.1.1.114 | COQ3 | -
Anthranilate synthase component 1 | chorismate_C10H10O6 => 4-hydroxybenzoate_C7H6O3 + pyruvate_C3H4O3 | cytosol | 4.1.3.27 | TRP2 | -
Geranylgeranyl transferase type-2 subunit beta | 4-hydroxybenzoate_C7H6O3 + all-trans-nonaprenyl diphosphate_C45H76O7P2 => 3-nonaprenyl-4-hydroxybenzoate_C52H78O3 + diphosphate_H4O7P2 | cytosol | 2.5.1.60 | BET2 | -
Phenylacrylic acid decarboxylase | 3-nonaprenyl-4-hydroxybenzoate_C52H78O3 => 2-nonaprenylphenol + CO2_CO2 | cytosol | 4.1.1.- | PAD1 | -
2-octaprenylphenol hydroxylase | 2-nonaprenylphenol + oxygen => 2-nonaprenyl-6-hydroxyphenol | cytosol | 1.13.14.- | - | -
Protoheme IX farnesyltransferase, mitochondrial | 4-hydroxybenzoate_C7H6O3 + all-trans-nonaprenyl diphosphate_C45H76O7P2 => 3-nonaprenyl-4-hydroxybenzoate_C52H78O3 + diphosphate_H4O7P2 | cytosol | 2.5.1.- | COX10 | -
Para-hydroxybenzoate--polyprenyltransferase, mitochondrial | 4-hydroxybenzoate_C7H6O3 + all-trans-nonaprenyl diphosphate_C45H76O7P2 => 3-nonaprenyl-4-hydroxybenzoate_C52H78O3 + diphosphate_H4O7P2 | cytosol | 2.5.1.- | COQ2 | -
Hexaprenyl pyrophosphate synthetase, mitochondrial | 4-hydroxybenzoate_C7H6O3 + all-trans-nonaprenyl diphosphate_C45H76O7P2 => 3-nonaprenyl-4-hydroxybenzoate_C52H78O3 + diphosphate_H4O7P2 | cytosol | 2.5.1.- | COQ1 | -
Cis-prenyltransferase | 4-hydroxybenzoate_C7H6O3 + all-trans-nonaprenyl diphosphate_C45H76O7P2 => 3-nonaprenyl-4-hydroxybenzoate_C52H78O3 + diphosphate_H4O7P2 | cytosol | 2.5.1.- | SRT1 | -
Dehydrodolichyl diphosphate synthetase | 4-hydroxybenzoate_C7H6O3 + all-trans-nonaprenyl diphosphate_C45H76O7P2 => 3-nonaprenyl-4-hydroxybenzoate_C52H78O3 + diphosphate_H4O7P2 | cytosol | 2.5.1.- | RER2 | -
Protein farnesyltransferase subunit beta | 4-hydroxybenzoate_C7H6O3 + all-trans-nonaprenyl diphosphate_C45H76O7P2 => 3-nonaprenyl-4-hydroxybenzoate_C52H78O3 + diphosphate_H4O7P2 | cytosol | 2.5.1.58 | RAM1 | -

Genes: BET2, COX10, COQ6, COQ5, COQ3, COQ2, COQ1, PAD1, SRT1, RER2, RAM1, TRP2

Subsystem: Quinone biosynthesis